One subsystem of SRR9275409.asm1 (Gibbons-Lab/2021_microbiome_course_data), a genome-scale metabolic model of an organism or community that the file does not name: 23 reactions and 10 genes.
The model file names no subsystems; reactions are grouped by the subsystem or pathway that their identifiers have in BiGG, VMH, KEGG or MetaCyc, so a group may be only a fragment of its pathway.

1. Linoleoyl-CoA hydrolase (18:2(9Z,12Z)), EC 3.1.2.2
   H2O + Linoleic coenzyme A => Coenzyme A + H+ + Linoleic acid (all cis C18:2) n-6  (cytosol)
   Rhea 40143, 40144; KEGG R08177; MetaNetX MNXR99136

2. Fatty acid  CoA ligase  tetradecenoate, EC 6.2.1.3
   ATP + Coenzyme A + Tetradecenoate (n-C14:1) => AMP + Diphosphate + Tetradecenoyl-CoA (n-C14:1CoA)  (cytosol)
   Genes: k141_111_26 or k141_124_20 or k141_127_71 or k141_147_64 or k141_151_104
   MetaNetX MNXR99148

3. Fatty acid  CoA ligase  hexanoate
   ATP + Coenzyme A + Hexanoate (n-C6:0) => AMP + Hexanoyl-CoA (n-C6:0CoA) + Diphosphate  (cytosol)
   Genes: k141_151_104

4. Palmitoyl Coenzyme A Hydrolase
   H2O + Vaccenyl coenzyme A => Coenzyme A + H+ + Vaccenic acid  (cytosol)

5. Malonyl-CoA Decarboxylase cytoplasmic, EC 4.1.1.9
   H+ + Malonyl CoA => Acetyl-CoA + CO2  (cytosol)
   Genes: k141_121_30 and k141_69_2 and k141_9_11
   Rhea 18781, 18782; KEGG R00233; MetaNetX MNXR101412

6. Fatty acid synthase  n C80   lumped reaction, EC 2.3.1.85
   Acetyl-CoA + 8 H+ + 3 Malonyl CoA + 6 Nicotinamide adenine dinucleotide phosphate - reduced => 3 CO2 + 4 Coenzyme A + 2 H2O + 6 Nicotinamide adenine dinucleotide phosphate + Octanoate (n-C8:0)  (cytosol)
   Genes: k141_17_70
   MetaNetX MNXR99416

7. Fatty acid synthase  n C100, EC 2.3.1.85
   3 H+ + Malonyl CoA + 2 Nicotinamide adenine dinucleotide phosphate - reduced + Octanoate (n-C8:0) => CO2 + Coenzyme A + Decanoate (n-C10:0) + H2O + 2 Nicotinamide adenine dinucleotide phosphate  (cytosol)
   Genes: k141_17_70
   MetaNetX MNXR99382

8. Fatty acid synthase  n C120, EC 2.3.1.85
   Decanoate (n-C10:0) + 3 H+ + Malonyl CoA + 2 Nicotinamide adenine dinucleotide phosphate - reduced => CO2 + Coenzyme A + Dodecanoate (n-C12:0) + H2O + 2 Nicotinamide adenine dinucleotide phosphate  (cytosol)
   Genes: k141_17_70
   MetaNetX MNXR99386

9. Fatty acid synthase  n C140, EC 2.3.1.85
   Dodecanoate (n-C12:0) + 3 H+ + Malonyl CoA + 2 Nicotinamide adenine dinucleotide phosphate - reduced => CO2 + Coenzyme A + H2O + 2 Nicotinamide adenine dinucleotide phosphate + Tetradecanoate (n-C14:0)  (cytosol)
   Genes: k141_133_3 or k141_17_70
   MetaNetX MNXR99390

10. Fatty acid oxidation (tetradecanoate)
   ATP + 7 Coenzyme A + 6 Flavin adenine dinucleotide oxidized + 6 H2O + 6 Nicotinamide adenine dinucleotide + Tetradecanoate (n-C14:0) => 7 Acetyl-CoA + AMP + 6 Flavin adenine dinucleotide reduced + 6 H+ + 6 Nicotinamide adenine dinucleotide - reduced + Diphosphate  (cytosol)
   MetaNetX MNXR99245

11. Fatty acid synthase  n C160, EC 2.3.1.85
   3 H+ + Malonyl CoA + 2 Nicotinamide adenine dinucleotide phosphate - reduced + Tetradecanoate (n-C14:0) => CO2 + Coenzyme A + H2O + Hexadecanoate (n-C16:0) + 2 Nicotinamide adenine dinucleotide phosphate  (cytosol)
   Genes: k141_17_70
   MetaNetX MNXR99396

12. Fatty acid synthase  n C180, EC 2.3.1.85
   3 H+ + Hexadecanoate (n-C16:0) + Malonyl CoA + 2 Nicotinamide adenine dinucleotide phosphate - reduced => CO2 + Coenzyme A + H2O + 2 Nicotinamide adenine dinucleotide phosphate + Octadecanoate (n-C18:0)  (cytosol)
   Genes: k141_17_70
   MetaNetX MNXR99402

13. Fatty acid oxidation (octadecanoate)
   ATP + 9 Coenzyme A + 8 Flavin adenine dinucleotide oxidized + 8 H2O + 8 Nicotinamide adenine dinucleotide + Octadecanoate (n-C18:0) => 9 Acetyl-CoA + AMP + 8 Flavin adenine dinucleotide reduced + 8 H+ + 8 Nicotinamide adenine dinucleotide - reduced + Diphosphate  (cytosol)
   MetaNetX MNXR99259

14. Fatty acid synthase  n C181
   4 H+ + Hexadecanoate (n-C16:0) + Malonyl CoA + 3 Nicotinamide adenine dinucleotide phosphate - reduced + O2 => CO2 + Coenzyme A + 3 H2O + 3 Nicotinamide adenine dinucleotide phosphate + Octadecenoate (n-C18:1)  (cytosol)
   Genes: k141_17_70
   MetaNetX MNXR99406

15. Fatty acid synthase  n C161
   4 H+ + Malonyl CoA + 3 Nicotinamide adenine dinucleotide phosphate - reduced + O2 + Tetradecanoate (n-C14:0) => CO2 + Coenzyme A + 3 H2O + Hexadecenoate (n-C16:1) + 3 Nicotinamide adenine dinucleotide phosphate  (cytosol)
   Genes: k141_17_70
   MetaNetX MNXR99400

16. FAO11
   ATP + 8 Coenzyme A + 6 Flavin adenine dinucleotide oxidized + 7 H2O + Hexadecenoate (n-C16:1) + 7 Nicotinamide adenine dinucleotide => 8 Acetyl-CoA + AMP + 6 Flavin adenine dinucleotide reduced + 7 H+ + 7 Nicotinamide adenine dinucleotide - reduced + Diphosphate  (cytosol)
   MetaNetX MNXR99247

17. Long-Chain-Fatty-Acid Coenzyme A Ligase
   ATP + Coenzyme A + Dodecanoate (n-C12:0) => AMP + Dodecanoyl-CoA (n-C12:0CoA) + Diphosphate  (cytosol)
   Genes: k141_124_20 or k141_127_71 or k141_147_64 or k141_151_104

18. Fatty acid CoA thioesterase  pentanoate
   H2O + Pentanoyl-CoA => Coenzyme A + H+ + Pentanoate  (cytosol)

19. Fatty acid  CoA ligase  pentanoate
   ATP + Coenzyme A + Pentanoate => AMP + Diphosphate + Pentanoyl-CoA  (cytosol)
   Genes: k141_151_104

20. Fatty acid CoA thioesterase  heptanoate
   H2O + Heptanoyl-COA => Coenzyme A + H+ + Heptanoate  (cytosol)

21. Acyl-CoA synthetase (7:0)
   ATP + Coenzyme A + Heptanoate => AMP + Heptanoyl-COA + Diphosphate  (cytosol)
   Genes: k141_124_20 or k141_151_104

22. Fatty acid CoA thioesterase  nonanoate
   H2O + Nonanoyl CoA => Coenzyme A + H+ + Nonanoate  (cytosol)

23. Fatty acid  CoA ligase  nonanoic acid
   ATP + Coenzyme A + Nonanoate => AMP + Nonanoyl CoA + Diphosphate  (cytosol)
   Genes: k141_151_104

Genes: k141_111_26, k141_124_20, k141_127_71, k141_147_64, k141_151_104, k141_17_70, k141_133_3, k141_121_30, k141_69_2, k141_9_11

Subsystem: Fatty Acid Metabolism